One subsystem of EMBL GEMs Staphylococcus saprophyticus 772 SSAP, a genome-scale metabolic model of Staphylococcus saprophyticus 772 SSAP: 20 reactions and 14 genes.
The model file names no subsystems; reactions are grouped by the subsystem or pathway that their identifiers have in BiGG, VMH, KEGG or MetaCyc, so a group may be only a fragment of its pathway.

- Acetyl-CoA + L-Homoserine ⇌ CoA + O Acetyl L homoserine in the cytosol. Homoserine O trans acetylase (EC 2.3.1.31), encoded by WP_048793822.1 or WP_048794388.1.
- Hydrogen sulfide + O Acetyl L homoserine → Acetate + H+ + L-Homocysteine in the cytosol. O acetylhomoserine  thiol  lyase (EC 2.5.1.49), encoded by WP_048793822.1.
- S-Adenosyl-L-methionine + L-Homocysteine → S-Adenosyl-L-homocysteine + H+ + L-Methionine in the cytosol. Homocysteine S-methyltransferase (EC 2.1.1.10), encoded by WP_048794271.1 or WP_048794352.1.
- S-Adenosyl-L-homocysteine + H2O → Adenine + S-Ribosyl-L-homocysteine in the cytosol. S-adenosylhomocysteine nucleosidase (EC 3.2.2.9), encoded by WP_048793542.1.
- S-Ribosyl-L-homocysteine → 4,5-dihydroxy-2,3-pentanedione + L-Homocysteine in the cytosol. S-ribosylhomocysteine cleavage enzyme (EC 4.4.1.21), encoded by WP_048792815.1.
- 4,5-dihydroxy-2,3-pentanedione → (2R,4S)-2-methyl-2,4-dihydroxydihydrofuran-3-one in the cytosol. 4,5-dihydroxy-2,3-pentanedione cyclization (spontaneous), spontaneous (no gene).
- H2O + (2R,4S)-2-methyl-2,4-dihydroxydihydrofuran-3-one → (2R,4S)-2-methyl-2,3,3,4-tetrahydroxytetrahydrofuran in the cytosol. (2R,4S)-2-methyl-2,3,3,4-tetrahydroxytetrahydrofuran synthesis (spontaneous), spontaneous (no gene).
- L-Homocysteine + S-Methyl-L-methionine → H+ + 2 L-Methionine in the cytosol. Homocysteine Methyltransferase (EC 2.1.1.10), encoded by WP_048794271.1.
- ATP + H2O + L-Methionine → S-Adenosyl-L-methionine + Phosphate + Diphosphate in the cytosol. Methionine adenosyltransferase (EC 2.5.1.6), encoded by WP_048794454.1.
- S-Adenosyl-L-methionine + Cytosine ⇌ S-Adenosyl-L-homocysteine + H+ + 5-Methylcytosine in the cytosol. Cytosine 5 methyltransferase (EC 2.1.1.37), no gene assigned.
- H2O + L-Methionine → 2-Oxobutanoate + Ammonium + Methanethiol in the cytosol. Methionine g lyase (EC 4.4.1.11), encoded by WP_048794016.1.
- Hydrogen peroxide + L-Methionine → H2O + L-Methionine Sulfoxide in the cytosol. Methionine oxidation (spontaneous), spontaneous (no gene).
- L-Methionine Sulfoxide + Reduced thioredoxin → H2O + L-Methionine + Oxidized thioredoxin in the cytosol. L-methionine-S-oxide reductase (EC 1.8.4.14), encoded by WP_048793196.1 or WP_048793704.1.
- Hydrogen peroxide + L-Methionine → H2O + L-methionine-R-sulfoxide in the cytosol. Methionine oxidation 2 (spontaneous), spontaneous (no gene).
- L-methionine-R-sulfoxide + Reduced thioredoxin → H2O + L-Methionine + Oxidized thioredoxin in the cytosol. L-methionine-R-sulfoxide reductase (EC 1.8.4.14), encoded by WP_048793196.1.
- 5-Methyltetrahydrofolate + L-Homocysteine → H+ + L-Methionine + 5,6,7,8-Tetrahydrofolate in the cytosol. Methionine synthase (EC 2.1.1.13), encoded by WP_048792509.1 or (WP_048794352.1 and WP_048794353.1).
- L-Homoserine + Succinyl-CoA → CoA + O-Succinyl-L-homoserine in the cytosol. Homoserine O-succinyltransferase (EC 2.3.1.46), no gene assigned.
- L-Cysteine + O-Succinyl-L-homoserine → L-Cystathionine + H+ + Succinate in the cytosol. O-succinylhomoserine lyase (L-cysteine) (EC 2.5.1.48), encoded by WP_048793822.1 or WP_048794398.1.
- L-Cystathionine + H2O → L-Homocysteine + Ammonium + Pyruvate in the cytosol. Cystathionine b-lyase (EC 4.4.1.8), encoded by WP_048794351.1.
- Hydrogen sulfide + O-Succinyl-L-homoserine → H+ + L-Homocysteine + Succinate in the cytosol. O-succinylhomoserine lyase (H2S) (EC 2.5.1.48), encoded by WP_048793822.1.

Genes: WP_048793542.1, WP_048793822.1, WP_048794351.1, WP_048794271.1, WP_048794352.1, WP_048794388.1, WP_048794454.1, WP_048794016.1, WP_048792509.1, WP_048794353.1, WP_048793196.1, WP_048793704.1, WP_048792815.1, WP_048794398.1

Subsystem: Methionine Metabolism